Path2Models BMID000000140465: Aminobenzoate degradation
Organism: Aggregatibacter aphrophilus (strain NJ8700)
2 reactions and 2 genes.
The model assigns no subsystems; reactions are grouped by the KEGG pathway of their KEGG reaction, so a group may be only a fragment of its pathway. Arrows are two-way because the pipeline did not curate directions.

1. 4-Nitrophenyl phosphate phosphohydrolase, EC 3.1.3.1, 3.1.3.2, 3.1.3.41
   H2O + 4-nitrophenyl phosphate <=> H(+) + 4-nitrophenolate + phosphate  (intracellular)
   Genes: NT05HA_2100
   KEGG R03024

2. Benzoyl phosphate phosphohydrolase, EC 3.6.1.7
   H2O + Benzoyl phosphate <=> 2 H(+) + benzoate + phosphate  (intracellular)
   Genes: NT05HA_0393
   KEGG R01421